chlorinated phenols degradation in an organism or community that the file does not name
Subsystem of metaCycRxns (SysBioChalmers/RAVEN), a genome-scale metabolic model of an organism or community that the file does not name. It holds 4 reactions.

- 3-Chlorophenol + NADPH + O2 + H+ -> 4-Chlorocatechol + NADP + H2O. RXN-10129 (EC 1.14.13.7), no gene assigned.
- 3-Chlorophenol + NADPH + O2 + H+ -> 3-Chlorocatechol + NADP + H2O. RXN-10128 (EC 1.14.13.7), no gene assigned.
- 2-Chlorophenol + NADPH + O2 + H+ -> 3-Chlorocatechol + NADP + H2O. RXN-10127 (EC 1.14.13.7), no gene assigned.
- p-Chlorophenol + NADPH + O2 + H+ -> 4-Chlorocatechol + NADP + H2O. rxn03741 (EC 1.14.13.7), no gene assigned. PMID 16597983.